Tryptophan metabolism in Arabidopsis thaliana
Subsystem of Model Exported from COBRA Toolbox (LucianaMartins26/DielModels), a genome-scale metabolic model of Arabidopsis thaliana. It holds 20 reactions and 43 genes.

- 2 Acetyl-CoA Day ⇌ Acetoacetyl-CoA Day + CoA_c Day in the unknownCompartment3 Day. acetyl-CoA C-acyltransferase, putative / 3-ketoacyl-CoA thiolase, putative (EC 2.3.1.16, 2.3.1.9), encoded by PKT4 [AT1G04710] or PKT3 [AT2G33150] or ACAT2 [AT5G48230] or KAT5 [AT5G48880].
- 2-Oxoadipate Day + CoA_c Day + NAD+ Day → CO2_c Day + Glutaryl-CoA Day + H+_c Day + NADH Day in the unknownCompartment3 Day. 2-oxoglutarate dehydrogenase E1 component, putative / oxoglutarate decarboxylase, putative / alpha-ketoglutaric dehydrogenase, putative (EC 1.8.1.4, 2.3.1.61), encoded by mtLPD1 [AT1G48030] or LPD1 [AT3G16950] or mtLPD2 [AT3G17240] or AT4G16155 or AT4G26910 or AT5G55070.
- Acceptor Day + Glutaryl-CoA Day → CO2_c Day + Crotonoyl-CoA Day + Reduced acceptor Day in the unknownCompartment3 Day. short-chain acyl-CoA oxidase (EC 1.3.99.7), no gene assigned.
- 2 Acetyl-CoA Day ⇌ Acetoacetyl-CoA Day + CoA_m Day in the unknownCompartment5 Day. acetyl-CoA C-acyltransferase, putative / 3-ketoacyl-CoA thiolase, putative (EC 2.3.1.9), encoded by ACAT2 [AT5G48230].
- 2 Acetyl-CoA Day ⇌ Acetoacetyl-CoA Day + CoA Day in the unknownCompartment6 Day. acetyl-CoA C-acyltransferase, putative / 3-ketoacyl-CoA thiolase, putative (EC 2.3.1.9), encoded by ACAT2 [AT5G48230].
- 2 Acetyl-CoA Day ⇌ Acetoacetyl-CoA Day + CoA_x Day in the unknownCompartment8 Day. acetyl-CoA C-acyltransferase, putative / 3-ketoacyl-CoA thiolase, putative (EC 2.3.1.9), encoded by ACAT2 [AT5G48230].
- H2O_c Day + Oxygen_c Day + Tryptamine Day → H2O2 Day + Indole-3-acetaldehyde Day + NH3_c Day in the unknownCompartment3 Day. copper amine oxidase, putative (EC 1.4.3.22, 1.4.3.4), no gene assigned.
- H2O_c Day + Indole-3-acetaldehyde Day + NAD+ Day → H+_c Day + Indole-3-acetate Day + NADH Day in the unknownCompartment3 Day. aldehyde dehydrogenase, mitochondrial (ALDH3) (EC 1.2.1.3), encoded by ALDH2B7 [AT1G23800] or ALDH7B4 [AT1G54100] or ALDH2B4 [AT3G48000] or ALDH3I1 [AT4G34240].
- 2 3-Hydroxyanthranilate Day + 2 Oxygen_c Day → Cinnavalininate Day + 2 H2O2 Day in the unknownCompartment3 Day. catalase 3 (SEN2) (EC 1.11.1.6), encoded by CAT3 [AT1G20620] or CAT1 [AT1G20630] or CAT2 [AT4G35090].
- 3-Hydroxyanthranilate Day + Activated methyl group Day → 3-Methoxyanthranilate Day in the unknownCompartment3 Day. protein arginine N-methyltransferase family protein (EC 2.1.1.-), encoded by AT1G50000 or PRMT1A [AT2G19670] or DIM1A [AT2G47420] or AT3G13180 or PRMT6 [AT3G20020] or AT3G27180 or PRMT7 [AT4G16570] or PRMT11 [AT4G29510] or AT5G57300 or DIM1B [AT5G66360].
- 3-(2-Aminoethyl)-1H-indol-5-ol Day + Activated methyl group Day → 5-Methoxytryptamine Day in the unknownCompartment3 Day. protein arginine N-methyltransferase family protein (EC 2.1.1.-), encoded by AT1G50000 or PRMT1A [AT2G19670] or DIM1A [AT2G47420] or AT3G13180 or PRMT6 [AT3G20020] or AT3G27180 or PRMT7 [AT4G16570] or PRMT11 [AT4G29510] or AT5G57300 or DIM1B [AT5G66360].
- Crotonoyl-CoA Day + H2O_x Day ⇌ (S)-3-Hydroxybutanoyl-CoA Day in the unknownCompartment8 Day. enoyl-CoA hydratase/isomerase family protein (EC 4.2.1.17), encoded by MFP2 [AT3G06860] or ECHIA [AT4G16210] or AT4G16800 or AIM1 [AT4G29010].
- ATP_c Day + L-Tryptophan Day + tRNA(Trp)_c Day → AMP_c Day + L-Tryptophanyl-tRNA(Trp)_c Day + Pyrophosphate_c Day in the unknownCompartment3 Day. tRNA synthetase class I (W and Y) family protein (EC 6.1.1.2), encoded by AT3G04600.
- Xanthurenic acid Day → 8-Methoxykynurenate Day in the unknownCompartment3 Day. protein arginine N-methyltransferase family protein (EC 2.1.1.-), encoded by AT1G50000 or PRMT1A [AT2G19670] or DIM1A [AT2G47420] or AT3G13180 or PRMT6 [AT3G20020] or AT3G27180 or PRMT7 [AT4G16570] or PRMT11 [AT4G29510] or AT5G57300 or DIM1B [AT5G66360].
- Glucobrassicin Day + H2O_c Day → 3-Indoleacetonitrile Day + D-Glucose Day + Sulfate_c Day in the unknownCompartment3 Day. glycosyl hydrolase family 1 protein (EC 3.2.1.147), encoded by BGLU28 [AT2G44460] or BGLU29 [AT2G44470] or PEN2 [AT2G44490].
- 3-Indoleacetonitrile Day + 2 H2O_c Day → Indole-3-acetate Day + NH3_c Day in the unknownCompartment3 Day. nitrilase 2 (NIT2) (EC 3.5.5.1), encoded by NIT2 [AT3G44300] or NIT3 [AT3G44320] or NIT4 [AT5G22300].
- 3-Hydroxy-L-kynurenine Day → 3-Hydroxykynurenamine Day + CO2_c Day in the unknownCompartment3 Day. 2,3-biphosphoglycerate-independent phosphoglycerate mutase family protein / phosphoglyceromutase family protein (EC 4.1.1.-), encoded by AT4G09520.
- 5-Hydroxyindoleacetaldehyde Day + H2O_c Day + NAD+ Day → 5-Hydroxyindoleacetate Day + H+_c Day + NADH Day in the unknownCompartment3 Day. aldehyde dehydrogenase, mitochondrial (ALDH3) (EC 1.2.1.3), encoded by ALDH2B7 [AT1G23800] or ALDH7B4 [AT1G54100] or ALDH2B4 [AT3G48000] or ALDH3I1 [AT4G34240].
- 5-Hydroxyindoleacetate Day → 5-Hydroxyindoleacetylglycine Day in the unknownCompartment3 Day. RUB1-conjugating enzyme, putative (EC 6.3.2.-), no gene assigned.
- 5-(3'-Carboxy-3'-oxopropenyl)-4,6-dihydroxypicolinate Day + NADPH Day → 5-(3'-Carboxy-3'-oxopropyl)-4,6-dihydroxypicolinate Day + NADP+ Day in the unknownCompartment3 Day. isoflavone reductase, putative (EC 1.3.1.-), encoded by AT1G74470 or AT1G75280 or CER10 [AT3G55360] or PRR2 [AT4G13660].